Murein Recycling in Salmonella enterica subsp. enterica serovar Typhimurium str. LT2
Subsystem of Published model STM_v1_0, a genome-scale metabolic model of Salmonella enterica subsp. enterica serovar Typhimurium str. LT2. It holds 38 reactions and 28 genes.
The model file names no subsystems; reactions are grouped by the subsystem or pathway that their identifiers have in BiGG, VMH, KEGG or MetaCyc, so a group may be only a fragment of its pathway.

1. murein D D endopeptidase murein3px4p  periplasm
   H2O + two-disacharide-linked-murein-units-tripeptide-crosslinked-tetrapeptide-A2pm-D-ala--middle-of-chain => two-linked-disacharide-tetrapeptide-and-tripeptide-murein-units-uncrosslinked-middle-of-chain  (periplasm)
   Genes: dacB [STM3300] or mepA [STM2383] or pbpG [STM2168]

2. murein lytic transglycosylase murein4p3p  periplasm
   two-linked-disacharide-tetrapeptide-and-tripeptide-murein-units-uncrosslinked-middle-of-chain => N-Acetyl-D-glucosamine-anhydrous-N-Acetylmuramyl-tripeptide + N-Acetyl-D-glucosamine-anhydrous-N-Acetylmuramyl-tetrapeptide  (periplasm)
   Genes: slt [STM4582] or mltA [STM2988] or mltB [STM2831] or emtA [STM1799] or mltC [STM3112]

3. N Acetyl D glucosamine anhydrous N Acetylmuramyl tripeptide amidase periplasm
   N-Acetyl-D-glucosamine-anhydrous-N-Acetylmuramyl-tripeptide + H2O => L-alanine-D-glutamate-meso-2-6-diaminoheptanedioate + N-Acetyl-D-glucosamine-anhydrous-N-Acetylmuramic-acid  (periplasm)
   Genes: amiB [STM4358] or amiA [STM2450] or amiC [STM2991]

4. tripeptide LalaDgluMdap transport via ABC system periplasm
   L-alanine-D-glutamate-meso-2-6-diaminoheptanedioate [periplasm] + ATP [cytosol] + H2O [cytosol] => L-alanine-D-glutamate-meso-2-6-diaminoheptanedioate [cytosol] + ADP [cytosol] + H [cytosol] + Phosphate [cytosol]
   Genes: mppA [STM1679] and oppB [STM1745] and oppC [STM1744] and oppD [STM1743] and oppF [STM1742]

5. L alanyl gamma D glutamyl meso diaminopimelate hydrolase
   L-alanine-D-glutamate-meso-2-6-diaminoheptanedioate + H2O => meso-2-6-Diaminoheptanedioate + L-alanine-D-glutamate  (cytosol)
   Genes: ycjI [STM1680]

6. L alanyl gamma glutamate epimerase, EC 5.1.1.20
   L-alanine-D-glutamate <=> L-alanine-L-glutamate  (cytosol)
   Genes: ycjG [STM1681]

7. L alanyl gamma L glutamate peptidase, EC 3.4.13.18
   L-alanine-L-glutamate + H2O => L-Alanine + L-Glutamate  (cytosol)
   Genes: pepD [STM0316]

8. UDP N acetylmuramateL alanyl gamma D glutamyl meso diaminopimelate ligase
   L-alanine-D-glutamate-meso-2-6-diaminoheptanedioate + ATP + UDP-N-acetylmuramate => ADP + H + Phosphate + UDP-N-acetylmuramoyl-L-alanyl-D-gamma-glutamyl-meso-2-6-diaminopimelate  (cytosol)
   Genes: mpl [STM4416]

9. GlcNAc anhMurNAc transport in via proton symport periplasm
   N-Acetyl-D-glucosamine-anhydrous-N-Acetylmuramic-acid [periplasm] + H [periplasm] => N-Acetyl-D-glucosamine-anhydrous-N-Acetylmuramic-acid [cytosol] + H [cytosol]
   Genes: ampG [STM0444]

10. N Acetyl D glucosamine anhydrous N Acetylmuramyl beta 1 4 N acetylglucosaminidase
   N-Acetyl-D-glucosamine-anhydrous-N-Acetylmuramic-acid + H2O => N-Acetyl-D-glucosamine + 1-6-anhydrous-N-Acetylmuramate  (cytosol)
   Genes: nagZ [STM1209]

11. N acetylglucosamine kinase, EC 2.7.1.59
   N-Acetyl-D-glucosamine + ATP => N-Acetyl-D-glucosamine-6-phosphate + ADP + H  (cytosol)
   Genes: ycfX [STM1220]

12. 1 6 anhydrous N Acetylmuramate kinase
   1-6-anhydrous-N-Acetylmuramate + ATP + H2O => N-acetylmuramate-6-phosphate + ADP + H  (cytosol)
   Genes: ydhH [STM1446]

13. GlcNAc anhMurNAc tripeptide transport in via proton symport periplasm
   N-Acetyl-D-glucosamine-anhydrous-N-Acetylmuramyl-tripeptide [periplasm] + H [periplasm] => N-Acetyl-D-glucosamine-anhydrous-N-Acetylmuramyl-tripeptide [cytosol] + H [cytosol]
   Genes: ampG [STM0444]

14. N Acetyl D glucosamine anhydrous N Acetylmuramyl tripeptide amidase
   N-Acetyl-D-glucosamine-anhydrous-N-Acetylmuramyl-tripeptide + H2O => L-alanine-D-glutamate-meso-2-6-diaminoheptanedioate + N-Acetyl-D-glucosamine-anhydrous-N-Acetylmuramic-acid  (cytosol)
   Genes: ampD [STM0146]

15. N Acetyl D glucosamine anhydrous N Acetylmuramyl tripeptide beta 1 4 N acetylglucosaminidase
   N-Acetyl-D-glucosamine-anhydrous-N-Acetylmuramyl-tripeptide + H2O => N-Acetyl-D-glucosamine + 1-6-anhydrous-N-Acetylmuramyl-tripeptide  (cytosol)
   Genes: nagZ [STM1209]

16. anhydrous N Acetylmuramyl tripeptide amidase
   1-6-anhydrous-N-Acetylmuramyl-tripeptide + H2O => L-alanine-D-glutamate-meso-2-6-diaminoheptanedioate + 1-6-anhydrous-N-Acetylmuramate  (cytosol)
   Genes: ampD [STM0146]

17. N Acetyl D glucosamine anhydrous N Acetylmuramyl tetrapeptide amidase periplasm
   N-Acetyl-D-glucosamine-anhydrous-N-Acetylmuramyl-tetrapeptide + H2O => L-alanine-D-glutamate-meso-2-6-diaminoheptanedioate-D-alanine + N-Acetyl-D-glucosamine-anhydrous-N-Acetylmuramic-acid  (periplasm)
   Genes: amiC [STM2991] or amiB [STM4358] or amiA [STM2450]

18. tetrapeptide L D carboxypeptidase periplasm
   L-alanine-D-glutamate-meso-2-6-diaminoheptanedioate-D-alanine + H2O => L-alanine-D-glutamate-meso-2-6-diaminoheptanedioate + D-Alanine  (periplasm)

19. tetrapeptide LalaDgluMdapDala transport via ABC system periplasm
   L-alanine-D-glutamate-meso-2-6-diaminoheptanedioate-D-alanine [periplasm] + ATP [cytosol] + H2O [cytosol] => L-alanine-D-glutamate-meso-2-6-diaminoheptanedioate-D-alanine [cytosol] + ADP [cytosol] + H [cytosol] + Phosphate [cytosol]
   Genes: STM1746.S [STM1746_DOT_S] and oppB [STM1745] and oppC [STM1744] and oppD [STM1743] and oppF [STM1742]

20. tetrapeptide L D carboxypeptidase
   L-alanine-D-glutamate-meso-2-6-diaminoheptanedioate-D-alanine + H2O => L-alanine-D-glutamate-meso-2-6-diaminoheptanedioate + D-Alanine  (cytosol)
   Genes: ycgQ [STM1800]

21. UDP N acetylmuramateL alanyl gamma D glutamyl meso diaminopimelate D alanine ligase
   L-alanine-D-glutamate-meso-2-6-diaminoheptanedioate-D-alanine + ATP + UDP-N-acetylmuramate => ADP + H + Phosphate + UDP-N-acetylmuramoyl-L-alanyl-D-gamma-glutamyl-meso-2-6-diaminopimelate-D-alanine  (cytosol)
   Genes: mpl [STM4416]

22. UDP N acetylmuramoyl L alanyl D gamma glutamyl meso 2 6 diaminopimelate D alanine L D carboxypeptidase
   H2O + UDP-N-acetylmuramoyl-L-alanyl-D-gamma-glutamyl-meso-2-6-diaminopimelate-D-alanine => D-Alanine + UDP-N-acetylmuramoyl-L-alanyl-D-gamma-glutamyl-meso-2-6-diaminopimelate  (cytosol)
   Genes: ycgQ [STM1800]

23. N Acetyl D glucosamine anhydrous N Acetylmuramyl tetrapeptide L D carboxypeptidase periplasmic
   N-Acetyl-D-glucosamine-anhydrous-N-Acetylmuramyl-tetrapeptide + H2O => D-Alanine + N-Acetyl-D-glucosamine-anhydrous-N-Acetylmuramyl-tripeptide  (periplasm)

24. GlcNAc anhMurNAc tetrapeptide transport in via proton symport periplasm
   N-Acetyl-D-glucosamine-anhydrous-N-Acetylmuramyl-tetrapeptide [periplasm] + H [periplasm] => N-Acetyl-D-glucosamine-anhydrous-N-Acetylmuramyl-tetrapeptide [cytosol] + H [cytosol]
   Genes: ampG [STM0444]

25. N Acetyl D glucosamine anhydrous N Acetylmuramyl tetrapeptide amidase
   N-Acetyl-D-glucosamine-anhydrous-N-Acetylmuramyl-tetrapeptide + H2O => L-alanine-D-glutamate-meso-2-6-diaminoheptanedioate-D-alanine + N-Acetyl-D-glucosamine-anhydrous-N-Acetylmuramic-acid  (cytosol)
   Genes: ampD [STM0146]

26. N Acetyl D glucosamine anhydrous N Acetylmuramyl tetrapeptide L D carboxypeptidase
   N-Acetyl-D-glucosamine-anhydrous-N-Acetylmuramyl-tetrapeptide + H2O => D-Alanine + N-Acetyl-D-glucosamine-anhydrous-N-Acetylmuramyl-tripeptide  (cytosol)
   Genes: ycgQ [STM1800]

27. N Acetyl D glucosamine anhydrous N Acetylmuramyl tetrapeptide beta 1 4 N acetylglucosaminidase
   N-Acetyl-D-glucosamine-anhydrous-N-Acetylmuramyl-tetrapeptide + H2O => N-Acetyl-D-glucosamine + 1-6-anhydrous-N-Acetylmuramyl-tetrapeptide  (cytosol)
   Genes: nagZ [STM1209]

28. anhydrous N Acetylmuramyl tetrapeptide amidase
   1-6-anhydrous-N-Acetylmuramyl-tetrapeptide + H2O => L-alanine-D-glutamate-meso-2-6-diaminoheptanedioate-D-alanine + 1-6-anhydrous-N-Acetylmuramate  (cytosol)
   Genes: ampD [STM0146]

29. anhydrous N Acetylmuramyl tetrapeptide L D carboxypeptidase
   1-6-anhydrous-N-Acetylmuramyl-tetrapeptide + H2O => D-Alanine + 1-6-anhydrous-N-Acetylmuramyl-tripeptide  (cytosol)
   Genes: ycgQ [STM1800]

30. murein D D endopeptidase murein5px4p  periplasm
   H2O + two-disacharide-linked-murein-units-pentapeptide-crosslinked-tetrapeptide-A2pm-D-ala--middle-of-chain => two-linked-disacharide-pentapeptide-and-tetrapeptide-murein-units-uncrosslinked-middle-of-chain  (periplasm)
   Genes: dacB [STM3300] or mepA [STM2383] or pbpG [STM2168]

31. murein D D endopeptidase murein4px4px4p  periplasm
   H2O + three-disacharide-linked-murein-units-tetrapeptide-crosslinked-tetrapeptide-A2pm-D-ala--tetrapeptide-corsslinked-tetrapeptide-A2pm-D-ala--middle-of-chain => three-disacharide-linked-murein-units-tetrapeptide-crosslinked-tetrapeptide-A2pm-D-ala--one-uncrosslinked-tetrapaptide--middle-of-chain  (periplasm)
   Genes: dacB [STM3300] or mepA [STM2383] or pbpG [STM2168]

32. murein lytic transglycosylase murein4px4p4p  periplasm
   three-disacharide-linked-murein-units-tetrapeptide-crosslinked-tetrapeptide-A2pm-D-ala--one-uncrosslinked-tetrapaptide--middle-of-chain => N-Acetyl-D-glucosamine-anhydrous-N-Acetylmuramyl-tetrapeptide + two-disacharide-linked-murein-units-tetrapeptide-corsslinked-tetrapeptide-A2pm-D-ala--middle-of-chain  (periplasm)
   Genes: slt [STM4582] or mltA [STM2988] or mltB [STM2831] or emtA [STM1799] or mltC [STM3112]

33. murein D D endopeptidase murein4px4p  periplasm
   H2O + two-disacharide-linked-murein-units-tetrapeptide-corsslinked-tetrapeptide-A2pm-D-ala--middle-of-chain => two-linked-disacharide-tetrapeptide-murein-units-uncrosslinked-middle-of-chain  (periplasm)
   Genes: dacB [STM3300] or mepA [STM2383] or pbpG [STM2168]

34. murein lytic transglycosylase murein4p4p  periplasm
   two-linked-disacharide-tetrapeptide-murein-units-uncrosslinked-middle-of-chain => 2 N-Acetyl-D-glucosamine-anhydrous-N-Acetylmuramyl-tetrapeptide  (periplasm)
   Genes: slt [STM4582] or mltA [STM2988] or mltB [STM2831] or emtA [STM1799] or mltC [STM3112]

35. murein L D endopeptidase murein3px3p  periplasm
   H2O + two-disacharide-linked-murein-units-tripeptide-crosslinked-tripeptide-A2pm-A2pm--middle-of-chain => two-linked-disacharide-tripeptide-murein-units-uncrosslinked-middle-of-chain  (periplasm)

36. murein lytic transglycosylase murein3p3p  periplasm
   two-linked-disacharide-tripeptide-murein-units-uncrosslinked-middle-of-chain => 2 N-Acetyl-D-glucosamine-anhydrous-N-Acetylmuramyl-tripeptide  (periplasm)
   Genes: slt [STM4582] or mltA [STM2988] or mltB [STM2831] or emtA [STM1799] or mltC [STM3112]

37. murein L D endopeptidase murein5px3p  periplasm
   H2O + two-disacharide-linked-murein-units-pentapeptide-corsslinked-tripeptide-A2pm-A2pm--middle-of-chain => two-linked-disacharide-pentapeptide-and-tripeptide-murein-units-uncrosslinked-middle-of-chain  (periplasm)

38. D alanine D alanine dipeptidase, EC 3.4.13.22
   D-Alanyl-D-alanine + H2O => 2 D-Alanine  (periplasm)
   Genes: pdgL [STM1599]